Cardiolipin Biosynthesis CL(i-13:0/i-21:0/a-17:0/i-21:0) (SMP0059910, PW060856)

Organism: Homo sapiens
Category: Disease

Summary:
Cardiolipin (CL) is an important component of the inner mitochondrial membrane where it constitutes about 20% of the total lipid composition. It is essential for the optimal function of numerous enzymes that are involved in mitochondrial energy metabolism. (Wikipedia) Cardiolipin biosynthesis occurs mainly in the mitochondria, but there also exists an alternative synthesis route for CDP-diacylglycerol that takes place in the endoplasmic reticulum. This second route may supplement this pathway. All membrane-localized enzymes are coloured dark green in the image. First, dihydroxyacetone phosphate (or glycerone phosphate) from glycolysis is used by the cytosolic enzyme glycerol-3-phosphate dehydrogenase [NAD(+)] to synthesize sn-glycerol 3-phosphate. Second, the mitochondrial outer membrane enzyme glycerol-3-phosphate acyltransferase esterifies an acyl-group to the sn-1 position of sn-glycerol 3-phosphate to form 1-acyl-sn-glycerol 3-phosphate (lysophosphatidic acid or LPA). Third, the enzyme 1-acyl-sn-glycerol-3-phosphate acyltransferase converts LPA into phosphatidic acid (PA or 1,2-diacyl-sn-glycerol 3-phosphate) by esterifying an acyl-group to the sn-2 position of the glycerol backbone. PA is then transferred to the inner mitochondrial membrane to continue cardiolipin synthesis. Fourth, magnesium-dependent phosphatidate cytidylyltransferase catalyzes the conversion of PA into CDP-diacylglycerol. Fifth, CDP-diacylglycerol--glycerol-3-phosphate 3-phosphatidyltransferase synthesizes phosphatidylglycerophosphate (PGP). Sixth, phosphatidylglycerophosphatase and protein-tyrosine phosphatase dephosphorylates PGP to form phosphatidylglycerol (PG). Last, cardiolipin synthase catalyzes the synthesis of cardiolipin by transferring a phosphatidyl group from a second CDP-diacylglycerol to PG. It requires a divalent metal cation cofactor. Newly synthesized cardiolipins undergo remodeling, a process carried out by the enzyme tafazzin. A mutated tafazzin gene disrupts this post-synthetic remodeling and causes Barth syndrome (BTHS), an X-linked human disease (PMID: 16973164). BTHS patients seem to lack acyl specificity and consequently, many potential cardiolipin species can exist (PMID: 16226238).

Proteins:
Phosphatidate cytidylyltransferase 2 (CDS2, O95674); Cardiolipin synthase (CRLS1, Q9UJA2); CDP-diacylglycerol--glycerol-3-phosphate 3-phosphatidyltransferase, mitochondrial (PGS1, Q32NB8); Glycerol-3-phosphate acyltransferase 1, mitochondrial (GPAM, Q9HCL2); Glycerol-3-phosphate dehydrogenase [NAD(+)], cytoplasmic (GPD1, P21695); Phosphatidylglycerophosphatase and protein-tyrosine phosphatase 1 (PTPMT1, Q8WUK0); 1-acyl-sn-glycerol-3-phosphate acyltransferase epsilon (AGPAT5, Q9NUQ2)

Metabolites:
CDP-DG(a-17:0/i-21:0); CDP-DG(i-13:0/i-21:0); CL(i-13:0/i-21:0/a-17:0/i-21:0); Coenzyme A; Cytidine monophosphate; Cytidine triphosphate; Dihydroxyacetone phosphate; Glycerol 3-phosphate; Hydrogen Ion; Isoheneicosanoyl-CoA; Isotridecanoyl-CoA; LPA(i-13:0/0:0); NAD; NADH; PA(i-13:0/i-21:0); PG(i-13:0/i-21:0); PGP(i-13:0/i-21:0); Phosphate; Pyrophosphate; Water

Reactions:
1. NADH + Dihydroxyacetone phosphate + Hydrogen Ion => NAD + Glycerol 3-phosphate; catalyst: Glycerol-3-phosphate dehydrogenase [NAD(+)], cytoplasmic (GPD1)
2. Isotridecanoyl-CoA + Glycerol 3-phosphate => Coenzyme A + LPA(i-13:0/0:0); catalyst: Glycerol-3-phosphate acyltransferase 1, mitochondrial (GPAM)
3. LPA(i-13:0/0:0) + Isoheneicosanoyl-CoA => Coenzyme A + PA(i-13:0/i-21:0); catalyst: 1-acyl-sn-glycerol-3-phosphate acyltransferase epsilon (AGPAT5)
4. Cytidine triphosphate + PA(i-13:0/i-21:0) => CDP-DG(i-13:0/i-21:0) + Pyrophosphate; catalyst: Phosphatidate cytidylyltransferase 2 (CDS2); EC 2.7.7.41
5. CDP-DG(i-13:0/i-21:0) + Glycerol 3-phosphate => Cytidine monophosphate + PGP(i-13:0/i-21:0); catalyst: CDP-diacylglycerol--glycerol-3-phosphate 3-phosphatidyltransferase, mitochondrial (PGS1); EC 2.7.8.5
6. PGP(i-13:0/i-21:0) + Water => PG(i-13:0/i-21:0) + Phosphate; catalyst: Phosphatidylglycerophosphatase and protein-tyrosine phosphatase 1 (PTPMT1)
7. PG(i-13:0/i-21:0) + CDP-DG(a-17:0/i-21:0) => Cytidine monophosphate + CL(i-13:0/i-21:0/a-17:0/i-21:0); catalyst: Cardiolipin synthase (CRLS1)

Linked pathways:
Glycolysis via Dihydroxyacetone phosphate

References:
PMID 16678169, PMID 21173190, PMID 22409430, PMID 18238778, PMID 16460752, PMID 24549054, PMID 7772607, PMID 14702039, PMID 17974005